1496.2550.PATRIC.KEGGprot.bhi (csbl/cdifficile_diet_interactions): Terpenoid backbone biosynthesis
Organism: an organism or community that the file does not name
16 reactions and 14 genes.
The model file names no subsystems; reactions are grouped by the subsystem or pathway that their identifiers have in BiGG, VMH, KEGG or MetaCyc, so a group may be only a fragment of its pathway.
Gene identifiers with a prefix, such as cdc:CD196_1994, appear to be sequence matches in KEGG and can belong to other species.

- 2-C-methyl-D-erythritol4-phosphate + NADP <=> 1-deoxy-D-xylulose5-phosphate + NADPH + H+ in the cytosol. 1-Deoxy-D-xylulose-5-phosphate isomeroreductase (EC 1.1.1.267), encoded by cdc:CD196_1994 or psim:KR76_10670.
- 4--cytidine5-diphospho-2-C-methyl-D-erythritol + ATP <=> 2-phospho-4--cytidine5-diphospho-2-C-methyl-D-erythritol + ADP + H+ in the cytosol. Cdp-Me Kinase (EC 2.7.1.148), encoded by cdf:CD630_35660.
- 2-C-methyl-D-erythritol2-4-cyclodiphosphate + CMP => 2-phospho-4--cytidine5-diphospho-2-C-methyl-D-erythritol in the cytosol. 2-C-methyl-D-erythritol 2,4-cyclodiphosphate synthase (EC 4.6.1.12), encoded by cdc:CD196_0049.
- 2 H+ + 2-C-methyl-D-erythritol2-4-cyclodiphosphate + 2 Reducedferredoxin <=> 1-Hydroxy-2-methyl-2-butenyl 4-diphosphate + H2O + 2 Oxidizedferredoxin in the cytosol. (E)-4-hydroxy-3-methylbut-2-en-1-yl-diphosphate:oxidized ferredoxin (EC 1.17.7.1), encoded by cdc:CD196_1992.
- NADH + H+ + 1-Hydroxy-2-methyl-2-butenyl 4-diphosphate => H2O + NAD + DMAPP in the cytosol. (E)-4-hydroxy-3-methylbut-2-en-1-yl diphosphate reductase (EC 1.17.1.2), encoded by tfr:BR63_04245 or sth:STH1670 or cdc:CD196_1738.
- DMAPP + Isopentenyldiphosphate => PPi + H+ + Geranyldiphosphate in the cytosol. (2E,6E)-farnesyl diphosphate synthetase (EC 2.5.1.1), encoded by cdf:CD630_12050.
- Geranyldiphosphate + Isopentenyldiphosphate => PPi + H+ + Farnesyldiphosphate in the cytosol. (2E,6E)-farnesyl diphosphate synthase (EC 2.5.1.10), encoded by cdf:CD630_12050.
- Farnesyldiphosphate + 4 Isopentenyldiphosphate => all-trans-Heptaprenyl diphosphate + 4 PPi + 4 H+ in the cytosol. Heppp Synthase (EC 2.5.1.30), encoded by cdf:CD630_32720 or sth:STH903.
- Isopentenyldiphosphate + Farnesyldiphosphate => Geranylgeranyl diphosphate + PPi + H+ in the cytosol. Trans,Trans-Farnesyl-Diphosphate:Isopentenyl-Diphosphate Farnesyltranstransferase (EC 2.5.1.29), encoded by cdf:CD630_12050.
- 8 Isopentenyldiphosphate + Farnesyldiphosphate => 8 PPi + 8 H+ + Bactoprenyl diphosphate in the cytosol. Undecaprenyl diphosphate synthase (EC 2.5.1.31), no gene assigned.
- Isopentenyldiphosphate <=> DMAPP in the cytosol. Isopentenylpyrophosphate Isomerase (EC 5.3.3.2), encoded by mcol:MCOLE_v1c04920.
- NADPH + H+ + 1-Hydroxy-2-methyl-2-butenyl 4-diphosphate => H2O + NADP + Isopentenyldiphosphate in the cytosol. (E)-4-hydroxy-3-methylbut-2-en-1-yl diphosphate reductase (EC 1.17.1.2), encoded by tfr:BR63_04245 or sth:STH1670 or cdc:CD196_1738.
- 7 Isopentenyldiphosphate + trans,trans,cis-Geranylgeranyl diphosphate => Bactoprenyl diphosphate + 7 PPi + 7 H+ in the cytosol. Di-Trans,Poly-Cis-Decaprenyl-Diphosphate:Isopentenyl-Diphosphate (EC 2.5.1.31), encoded by cdf:CD630_27620 or cdf:CD630_21360.
- ATP + H+ + 5-phosphomevalonate <=> ADP + 5-diphosphomevalonate in the cytosol. ATP:(R)-5-phosphomevalonate phosphotransferase (EC 2.7.4.2), no gene assigned.
- 5-diphosphomevalonate + ATP => Isopentenyldiphosphate + ADP + Phosphate + CO2 in the cytosol. Atp:(R)-5-Diphosphomevalonate Carboxy-Lyase (Adding Atp; Isopentenyl-Diphosphate-Forming) (EC 4.1.1.33), no gene assigned.
- Mevalonic acid + 2 NAD + CoA <=> 2 NADH + 2 H+ + HMG-CoA in the cytosol. (R)-Mevalonate:NAD+ oxidoreductase (CoA-acetylating) (EC 1.1.1.88), no gene assigned.